model_with_databases_subs (diCenzo-Lab/011_2023_Soybean_FBA): Purine metabolism rn01100 Metabolic pathways rn01120 Microbial metabolism in diverse environments
Organism: an organism or community that the file does not name
6 reactions and 10 genes.

1. Leave R ALLANTOATE-DEIMINASE-RXN c (Leave_MNXR107497_c)
   Leave_ALLANTOATE + 2 Leave_PROTON + Leave_WATER <-> Leave_AMMONIUM + Leave_CARBON-DIOXIDE + Leave_CPD0-2298  (cytosol)
   Genes: Leave_GN7V-46847 or Leave_GN7V-54054

2. Leave R URUR-RXN c (Leave_MNXR109676_c)
   Leave_CPD0-2298 + Leave_WATER -> Leave_AMMONIUM + Leave_CPD-1091  (cytosol)
   Genes: Leave_GN7V-54172 or Leave_GN7V-59359

3. Leave R UREIDOGLYCOLATE-HYDROLASE-RXN c (Leave_MNXR105091_c)
   Leave_CPD-1091 + 2 Leave_PROTON + Leave_WATER -> 2 Leave_AMMONIUM + Leave_CARBON-DIOXIDE + Leave_GLYOX  (cytosol)
   Genes: Leave_GN7V-43624 or Leave_GN7V-47325 or Leave_GN7V-60603

4. Root R ALLANTOATE-DEIMINASE-RXN c (Root_MNXR107497_c)
   Root_ALLANTOATE + 2 Root_PROTON + Root_WATER <-> Root_AMMONIUM + Root_CARBON-DIOXIDE + Root_CPD0-2298  (cytosol)

5. Root R URUR-RXN c (Root_MNXR109676_c)
   Root_WATER + Root_CPD0-2298 <-> Root_AMMONIUM + Root_CPD-1091  (cytosol)

6. Root R UREIDOGLYCOLATE-HYDROLASE-RXN c (Root_MNXR105091_c)
   Root_CPD-1091 + 2 Root_PROTON + Root_WATER -> 2 Root_AMMONIUM + Root_CARBON-DIOXIDE + Root_GLYOX  (cytosol)
   Genes: Root_GN7V-43624 or Root_GN7V-47325 or Root_GN7V-60603

Genes: Leave_GN7V-46847, Leave_GN7V-54054, Leave_GN7V-43624, Leave_GN7V-47325, Leave_GN7V-60603, Leave_GN7V-54172, Leave_GN7V-59359, Root_GN7V-43624, Root_GN7V-47325, Root_GN7V-60603